One subsystem of Lactobacillus amylovorus GRL 1112 (Tjmoutinho/Lactobacillus), a genome-scale metabolic model of Lactobacillus amylovorus GRL 1112: 3 reactions and 2 genes.
The model file names no subsystems; reactions are grouped by the subsystem or pathway that their identifiers have in BiGG, VMH, KEGG or MetaCyc, so a group may be only a fragment of its pathway.

1. ATP:riboflavin 5'-phosphotransferase, EC 2.7.1.26
   ATP + Riboflavin ⇌ ADP + FMN + H+  (cytosol)
   Genes: 695560_._3_._peg_._1398 and 695560_._3_._peg_._1398

2. ATP:FMN adenylyltransferase, EC 2.7.7.2
   ATP + FMN → PPi + FAD  (cytosol)
   Genes: 695560_._3_._peg_._1398 and 695560_._3_._peg_._1398

3. 5-amino-6-(D-ribitylamino)uracil butanedionetransferase, EC 2.5.1.78
   4--1-D-Ribitylamino-5-aminouracil + 3-4-dihydroxy-2-butanone4-phosphate ⇌ 2 H2O + Phosphate + H+ + 6-7-Dimethyl-8--1-D-ribityllumazine  (cytosol)
   Genes: 695560_._3_._peg_._1182

Subsystem: Riboflavin metabolism